Nucleotide metabolism - Devosia algicola
KEGG pathway dag01232
Organism: Devosia algicola (Prokaryotes > Bacteria > Alphaproteobacteria > Devosia)
Projected from a reference pathway through KEGG orthologs, so not all of it need apply to this organism.
Class: Pathway map

## Guanine ribonucleotide biosynthesis, IMP => GDP,GTP (module M00050, complete in this genome)
(1) IMP => Xanthosine 5'-phosphate. IMP + NAD+ + H2O <=> Xanthosine 5'-phosphate + NADH + H+ (R01130, EC 1.1.1.205). Catalysed by IMP dehydrogenase: guaB (PSQ19_01700).
(2) Xanthosine 5'-phosphate => GMP. ATP + Xanthosine 5'-phosphate + Ammonia <=> AMP + Diphosphate + GMP (R01230, EC 6.3.5.2). Catalysed by GMP synthase (glutamine-hydrolysing): guaA (PSQ19_01720). Alternatively: ATP + Xanthosine 5'-phosphate + L-Glutamine + H2O <=> AMP + Diphosphate + GMP + L-Glutamate (R01231, EC 6.3.5.2). Catalysed by GMP synthase (glutamine-hydrolysing): guaA.
(3) GMP <=> GDP. ATP + GMP <=> ADP + GDP (R00332, EC 2.7.4.8). Catalysed by guanylate kinase: gmk (PSQ19_05750).
(4) GDP <=> GTP. ATP + GDP <=> ADP + GTP (R00330, EC 2.7.4.6). Catalysed by nucleoside-diphosphate kinase: ndk (PSQ19_05675).

## Adenine ribonucleotide degradation, AMP => Urate (module M00958, complete in this genome)
(1) AMP => IMP. Reaction R00181. No gene is listed for this step.
(2) IMP => Inosine. IMP + H2O <=> Inosine + Orthophosphate (R01126, EC 3.1.3.5). Catalysed by 5'/3'-nucleotidase: surE (PSQ19_04235); 5'-nucleotidase / UDP-sugar diphosphatase: PSQ19_09085.
(3) From the substrate of step 1: AMP => Adenosine. AMP + H2O <=> Adenosine + Orthophosphate (R00183, EC 3.1.3.5). Catalysed by 5'/3'-nucleotidase: surE; 5'-nucleotidase / UDP-sugar diphosphatase: PSQ19_09085.
(4) Adenosine => Inosine. Adenosine + H2O <=> Inosine + Ammonia (R01560, EC 3.5.4.4). Catalysed by purine-nucleoside/S-methyl-5'-thioadenosine phosphorylase / adenosine deaminase: pgeF (PSQ19_08760).
(5) Inosine <=> Hypoxanthine. Inosine + Orthophosphate <=> Hypoxanthine + alpha-D-Ribose 1-phosphate (R01863, EC 2.4.2.1). Catalysed by purine-nucleoside phosphorylase: PSQ19_16595; purine-nucleoside phosphorylase: deoD (PSQ19_13105); purine-nucleoside/S-methyl-5'-thioadenosine phosphorylase / adenosine deaminase: pgeF.
(6) Hypoxanthine => Xanthine. Hypoxanthine + NAD+ + H2O <=> Xanthine + NADH + H+ (R01768, EC 1.17.1.4). Catalysed by xanthine dehydrogenase small subunit: xdhA (PSQ19_09000); xanthine dehydrogenase large subunit: xdhB (PSQ19_08995).
(7) Xanthine => Urate. Xanthine + NAD+ + H2O <=> Urate + NADH + H+ (R02103, EC 1.17.1.4). Catalysed by xanthine dehydrogenase small subunit: xdhA; xanthine dehydrogenase large subunit: xdhB.

## Adenine ribonucleotide biosynthesis, IMP => ADP,ATP (module M00049, complete in this genome)
(1) IMP => N6-(1,2-Dicarboxyethyl)-AMP. GTP + IMP + L-Aspartate <=> GDP + Orthophosphate + N6-(1,2-Dicarboxyethyl)-AMP (R01135, EC 6.3.4.4). Catalysed by adenylosuccinate synthase: PSQ19_09625.
(2) N6-(1,2-Dicarboxyethyl)-AMP => AMP. N6-(1,2-Dicarboxyethyl)-AMP <=> Fumarate + AMP (R01083, EC 4.3.2.2). Catalysed by adenylosuccinate lyase: purB (PSQ19_06510).
(3) AMP <=> ADP. ATP + AMP <=> 2 ADP (R00127, EC 2.7.4.3). Catalysed by adenylate kinase: PSQ19_03015.
(4) ADP <=> ATP. ATP + NDP <=> ADP + Nucleoside triphosphate (R00331, EC 2.7.4.6). Catalysed by nucleoside-diphosphate kinase: ndk.

## Deoxyribonucleotide biosynthesis, ADP/GDP/CDP/UDP => dATP/dGTP/dCTP/dUTP (module M00053, partly present)
(1) ADP => dADP. dADP + Thioredoxin disulfide + H2O <=> Thioredoxin + ADP (R02017, EC 1.17.4.1). Catalysed by ribonucleoside-diphosphate reductase alpha chain: PSQ19_04875.
(2) dADP <=> dATP. ATP + dADP <=> ADP + dATP (R01137, EC 2.7.4.6). Catalysed by nucleoside-diphosphate kinase: ndk.
(3) New starting compound: GDP => dGDP. dGDP + Thioredoxin disulfide + H2O <=> GDP + Thioredoxin (R02019, EC 1.17.4.1). Catalysed by ribonucleoside-diphosphate reductase alpha chain: PSQ19_04875.
(4) dGDP <=> dGTP. ATP + dGDP <=> ADP + dGTP (R01857, EC 2.7.4.6). Catalysed by nucleoside-diphosphate kinase: ndk.
(5) New starting compound: CDP => dCDP. dCDP + Thioredoxin disulfide + H2O <=> Thioredoxin + CDP (R02024, EC 1.17.4.1). Catalysed by ribonucleoside-diphosphate reductase alpha chain: PSQ19_04875.
(6) dCDP <=> dCTP. ATP + dCDP <=> ADP + dCTP (R02326, EC 2.7.4.6). Catalysed by nucleoside-diphosphate kinase: ndk.
(7) New starting compound: UDP <=> dUDP. dUDP + Thioredoxin disulfide + H2O <=> Thioredoxin + UDP (R02018, EC 1.17.4.1). Catalysed by ribonucleoside-diphosphate reductase alpha chain: PSQ19_04875.
(8) dUDP <=> dUTP. ATP + dUDP <=> ADP + dUTP (R02331, EC 2.7.4.6). Catalysed by nucleoside-diphosphate kinase: ndk.

## Pyrimidine deoxyribonucleotide biosynthesis, UDP => dTTP (module M00938, partly present)
(1) UDP <=> dUDP. Reaction R02018 (PSQ19_04875), as in step 7 of module M00053.
(2) dUDP <=> dUTP. Reaction R02331 (ndk), as in step 8 of module M00053.
(3) dUTP => dUMP. dUTP + H2O <=> dUMP + Diphosphate (R02100, EC 3.6.1.23). Catalysed by dUTP diphosphatase: dut (PSQ19_15750).
(4) dUMP => dTMP. Reaction R02101 or R06613. No gene is listed for this step.
(5) dTMP => dTDP. ATP + dTMP <=> ADP + dTDP (R02094, EC 2.7.4.9). Catalysed by dTMP kinase: tmk (PSQ19_03950).
(6) dTDP <=> dTTP. ATP + dTDP <=> ADP + dTTP (R02093, EC 2.7.4.6). Catalysed by nucleoside-diphosphate kinase: ndk.

## Pyrimidine ribonucleotide biosynthesis, UMP => UDP/UTP,CDP/CTP (module M00052, partly present)
(1) UMP <=> UDP. Reaction R00158. No gene is listed for this step.
(2) UDP <=> UTP. ATP + UDP <=> ADP + UTP (R00156, EC 2.7.4.6). Catalysed by nucleoside-diphosphate kinase: ndk.
(3) UTP => CTP. ATP + UTP + Ammonia <=> ADP + Orthophosphate + CTP (R00571, EC 6.3.4.2). Catalysed by CTP synthase: PSQ19_03725. Alternatively: ATP + UTP + L-Glutamine + H2O <=> ADP + Orthophosphate + CTP + L-Glutamate (R00573, EC 6.3.4.2). Catalysed by CTP synthase: PSQ19_03725.
(4) CTP <=> CDP. ATP + CDP <=> ADP + CTP (R00570, EC 2.7.4.6). Catalysed by nucleoside-diphosphate kinase: ndk.

## Guanine ribonucleotide degradation, GMP => Urate (module M00959, partly present)
(1) GMP => Guanosine. GMP + H2O <=> Guanosine + Orthophosphate (R01227, EC 3.1.3.5). Catalysed by 5'/3'-nucleotidase: surE; 5'-nucleotidase / UDP-sugar diphosphatase: PSQ19_09085.
(2) Guanosine <=> Guanine. Guanosine + Orthophosphate <=> Guanine + alpha-D-Ribose 1-phosphate (R02147, EC 2.4.2.1). Catalysed by purine-nucleoside phosphorylase: PSQ19_16595; purine-nucleoside phosphorylase: deoD; purine-nucleoside/S-methyl-5'-thioadenosine phosphorylase / adenosine deaminase: pgeF.
(3) Guanine => Xanthine. Reaction R01676. No gene is listed for this step.
(4) Xanthine => Urate. Reaction R02103 (xdhA, xdhB), as in step 7 of module M00958.

## Further reactions
- Adenine <=> AMP. AMP + Diphosphate <=> Adenine + 5-Phospho-alpha-D-ribose 1-diphosphate (R00190, EC 2.4.2.7). Catalysed by adenine phosphoribosyltransferase: PSQ19_08835.
- dGMP => Deoxyguanosine. dGMP + H2O <=> Deoxyguanosine + Orthophosphate (R01968, EC 3.1.3.5, 3.1.3.89). Catalysed by 5'/3'-nucleotidase: surE; 5'-nucleotidase: PSQ19_08510; 5'-nucleotidase / UDP-sugar diphosphatase: PSQ19_09085.
- Deoxyguanosine <=> Guanine. Deoxyguanosine + Orthophosphate <=> Guanine + 2-Deoxy-D-ribose 1-phosphate (R01969, EC 2.4.2.1). Catalysed by purine-nucleoside phosphorylase: PSQ19_16595; purine-nucleoside phosphorylase: deoD.
- Guanine => GMP. GMP + Diphosphate <=> Guanine + 5-Phospho-alpha-D-ribose 1-diphosphate (R01229, EC 2.4.2.22). Catalysed by xanthine phosphoribosyltransferase: gpt (PSQ19_06475).
- dGMP <=> dGDP. ATP + dGMP <=> ADP + dGDP (R02090, EC 2.7.4.8). Catalysed by guanylate kinase: gmk.
- Uracil => UMP. UMP + Diphosphate <=> Uracil + 5-Phospho-alpha-D-ribose 1-diphosphate (R00966, EC 2.4.2.9). Catalysed by uracil phosphoribosyltransferase: upp (PSQ19_16625).
- UMP => Uridine. UMP + H2O <=> Uridine + Orthophosphate (R00963, EC 3.1.3.5). Catalysed by 5'/3'-nucleotidase: surE; 5'-nucleotidase / UDP-sugar diphosphatase: PSQ19_09085.
- CMP => Cytidine. CMP + H2O <=> Cytidine + Orthophosphate (R00511, EC 3.1.3.5). Catalysed by 5'/3'-nucleotidase: surE; 5'-nucleotidase / UDP-sugar diphosphatase: PSQ19_09085.
- Cytidine => Uridine. Cytidine + H2O <=> Uridine + Ammonia (R01878, EC 3.5.4.5). Catalysed by cytidine deaminase: PSQ19_16590.
- dUMP => dUDP. ATP + dUMP <=> ADP + dUDP (R02098, EC 2.7.4.9). Catalysed by dTMP kinase: tmk.
- dUMP => Deoxyuridine. dUMP + H2O <=> Deoxyuridine + Orthophosphate (R02102, EC 3.1.3.5, 3.1.3.89). Catalysed by 5'/3'-nucleotidase: surE; 5'-nucleotidase: PSQ19_08510; 5'-nucleotidase / UDP-sugar diphosphatase: PSQ19_09085.
- dCMP => Deoxycytidine. dCMP + H2O <=> Deoxycytidine + Orthophosphate (R01664, EC 3.1.3.5, 3.1.3.89). Catalysed by 5'/3'-nucleotidase: surE; 5'-nucleotidase: PSQ19_08510; 5'-nucleotidase / UDP-sugar diphosphatase: PSQ19_09085.
- Deoxycytidine => Deoxyuridine. Deoxycytidine + H2O <=> Deoxyuridine + Ammonia (R02485, EC 3.5.4.5). Catalysed by cytidine deaminase: PSQ19_16590.
- dCTP => dUTP. dCTP + H2O <=> dUTP + Ammonia (R02325, EC 3.5.4.13). Catalysed by dCTP deaminase: PSQ19_18850.
- dTMP => Thymidine. dTMP + H2O <=> Thymidine + Orthophosphate (R01569, EC 3.1.3.5, 3.1.3.89). Catalysed by 5'/3'-nucleotidase: surE; 5'-nucleotidase: PSQ19_08510; 5'-nucleotidase / UDP-sugar diphosphatase: PSQ19_09085.
- Thymidine <=> Thymine. Thymidine + Orthophosphate <=> Thymine + 2-Deoxy-D-ribose 1-phosphate (R01570, EC 2.4.2.4). Catalysed by thymidine phosphorylase: deoA (PSQ19_16615).
- dTTP => dTMP. dTTP + H2O <=> dTMP + Diphosphate (R11323, EC 3.6.1.9, 3.6.1.-). Catalysed by nucleoside triphosphate diphosphatase: mazG (PSQ19_03990); nucleoside triphosphate pyrophosphatase: PSQ19_17420.
- Adenosine <=> Adenine. Adenosine + Orthophosphate <=> Adenine + alpha-D-Ribose 1-phosphate (R01561, EC 2.4.2.1). Catalysed by purine-nucleoside phosphorylase: PSQ19_16595; purine-nucleoside phosphorylase: deoD; purine-nucleoside/S-methyl-5'-thioadenosine phosphorylase / adenosine deaminase: pgeF.
- Xanthine => Xanthosine 5'-phosphate. Xanthosine 5'-phosphate + Diphosphate <=> Xanthine + 5-Phospho-alpha-D-ribose 1-diphosphate (R02142, EC 2.4.2.22). Catalysed by xanthine phosphoribosyltransferase: gpt.
- Xanthosine 5'-phosphate => Xanthosine. Xanthosine 5'-phosphate + H2O <=> Xanthosine + Orthophosphate (R02719, EC 3.1.3.5). Catalysed by 5'/3'-nucleotidase: surE; 5'-nucleotidase / UDP-sugar diphosphatase: PSQ19_09085.
- Xanthosine <=> Xanthine. Xanthosine + Orthophosphate <=> Xanthine + alpha-D-Ribose 1-phosphate (R02297, EC 2.4.2.1). Catalysed by purine-nucleoside phosphorylase: PSQ19_16595; purine-nucleoside phosphorylase: deoD.
- ATP => AMP. ATP + H2O <=> AMP + Diphosphate (R00087, EC 3.6.1.9). Catalysed by nucleoside triphosphate diphosphatase: mazG.
- GTP => GMP. GTP + H2O <=> GMP + Diphosphate (R00426, EC 3.6.1.9). Catalysed by nucleoside triphosphate diphosphatase: mazG.
- UTP => UMP. UTP + H2O <=> UMP + Diphosphate (R00662, EC 3.6.1.9, 3.6.1.-). Catalysed by nucleoside triphosphate diphosphatase: mazG; nucleoside triphosphate pyrophosphatase: PSQ19_17420.
- CTP => CMP. CTP + H2O <=> CMP + Diphosphate (R00515, EC 3.6.1.9, 3.6.1.-). Catalysed by nucleoside triphosphate diphosphatase: mazG; nucleoside triphosphate pyrophosphatase: PSQ19_17420.
- XTP => Xanthosine 5'-phosphate. XTP + H2O <=> Xanthosine 5'-phosphate + Diphosphate (R02720, EC 3.6.1.66). Catalysed by XTP/dITP diphosphohydrolase: PSQ19_14020.
- dIDP <=> dITP. ATP + dIDP <=> ADP + dITP (R03530, EC 2.7.4.6). Catalysed by nucleoside-diphosphate kinase: ndk.
- dITP => 2'-Deoxyinosine 5'-phosphate. dITP + H2O <=> 2'-Deoxyinosine 5'-phosphate + Diphosphate (R03531, EC 3.6.1.66). Catalysed by XTP/dITP diphosphohydrolase: PSQ19_14020.
- 2'-Deoxyinosine 5'-phosphate => Deoxyinosine. 2'-Deoxyinosine 5'-phosphate + H2O <=> Deoxyinosine + Orthophosphate (R12958, EC 3.1.3.5, 3.1.3.89). Catalysed by 5'/3'-nucleotidase: surE; 5'-nucleotidase: PSQ19_08510; 5'-nucleotidase / UDP-sugar diphosphatase: PSQ19_09085.
- Deoxyinosine <=> Hypoxanthine. Deoxyinosine + Orthophosphate <=> Hypoxanthine + 2-Deoxy-D-ribose 1-phosphate (R02748, EC 2.4.2.1). Catalysed by purine-nucleoside phosphorylase: PSQ19_16595; purine-nucleoside phosphorylase: deoD.
- IDP <=> ITP. ATP + IDP <=> ADP + ITP (R00722, EC 2.7.4.6). Catalysed by nucleoside-diphosphate kinase: ndk.
- dAMP <=> dADP. ATP + dAMP <=> ADP + dADP (R01547, EC 2.7.4.3). Catalysed by adenylate kinase: PSQ19_03015.
- dAMP => Deoxyadenosine. dAMP + H2O <=> Deoxyadenosine + Orthophosphate (R02088, EC 3.1.3.5, 3.1.3.89). Catalysed by 5'/3'-nucleotidase: surE; 5'-nucleotidase: PSQ19_08510; 5'-nucleotidase / UDP-sugar diphosphatase: PSQ19_09085.
- Deoxyadenosine <=> Adenine. Deoxyadenosine + Orthophosphate <=> Adenine + 2-Deoxy-D-ribose 1-phosphate (R02557, EC 2.4.2.1). Catalysed by purine-nucleoside phosphorylase: PSQ19_16595; purine-nucleoside phosphorylase: deoD.

## Modules complete in this genome
- Adenine ribonucleotide biosynthesis, IMP => ADP,ATP (M00049)
- Guanine ribonucleotide biosynthesis, IMP => GDP,GTP (M00050)
- Adenine ribonucleotide degradation, AMP => Urate (M00958)
